Halo_GEM_v2 (Halo-GEM): Biosynthesis of type II polyketide products
Organism: an organism that the file does not name
3 reactions and 1 gene.

reaction | equation | compartment | EC | gene rule | PMID
R09306 | Octaketide bicyclic intermediate + NADPH + H+ ⇌ (S)-Chiral alcohol + NADP+ | cytosol | 1.1.1.- | TD01GL002429 | -
R09307 | (S)-Chiral alcohol ⇌ (S)-Hemiketal | cytosol | - | TD01GL002429 | -
rxn04485 | Tetrangomycin ⇌ Tetrangulol + H2O | cytosol | - | - | -